Cardiolipin Biosynthesis CL(13:0/13:0/a-21:0/i-22:0) (SMP0665819)

Organism: Rattus norvegicus
Category: Metabolite Pathway / Metabolic
Propagated by homology from SMP0225318

Description
Cardiolipin (CL) is an important component of the inner mitochondrial membrane where it constitutes about 20% of the total lipid composition. It is essential for the optimal function of numerous enzymes that are involved in mitochondrial energy metabolism (Wikipedia). Cardiolipin biosynthesis occurs mainly in the mitochondria, but there also exists an alternative synthesis route for CDP-diacylglycerol that takes place in the endoplasmic reticulum. This second route may supplement this pathway. All membrane-localized enzymes are coloured dark green in the image. First, dihydroxyacetone phosphate (or glycerone phosphate) from glycolysis is used by the cytosolic enzyme glycerol-3-phosphate dehydrogenase [NAD(+)] to synthesize sn-glycerol 3-phosphate. Second, the mitochondrial outer membrane enzyme glycerol-3-phosphate acyltransferase esterifies an acyl-group to the sn-1 position of sn-glycerol 3-phosphate to form 1-acyl-sn-glycerol 3-phosphate (lysophosphatidic acid or LPA). Third, the enzyme 1-acyl-sn-glycerol-3-phosphate acyltransferase converts LPA into phosphatidic acid (PA or 1,2-diacyl-sn-glycerol 3-phosphate) by esterifying an acyl-group to the sn-2 position of the glycerol backbone. PA is then transferred to the inner mitochondrial membrane to continue cardiolipin synthesis. Fourth, magnesium-dependent phosphatidate cytidylyltransferase catalyzes the conversion of PA into CDP-diacylglycerol. Fifth, CDP-diacylglycerol--glycerol-3-phosphate 3-phosphatidyltransferase synthesizes phosphatidylglycerophosphate (PGP). Sixth, phosphatidylglycerophosphatase and protein-tyrosine phosphatase dephosphorylates PGP to form phosphatidylglycerol (PG). Last, cardiolipin synthase catalyzes the synthesis of cardiolipin by transferring a phosphatidyl group from a second CDP-diacylglycerol to PG. It requires a divalent metal cation cofactor.

References
PMID 15057822, PMID 22673903, PMID 15489334, PMID 15632090